Path2Models BMID000000142613: Citrate cycle (TCA cycle)
Organism: Bacillus subtilis subsp. subtilis str. BAB-1
26 reactions and 31 genes.
The model assigns no subsystems; reactions are grouped by the KEGG pathway of their KEGG reaction, so a group may be only a fragment of its pathway. Arrows are two-way because the pipeline did not curate directions.

- H(+) + oxalatosuccinate(3-) <-> CO(2) + 2-oxoglutarate in the intracellular. oxalosuccinate carboxy-lyase (2-oxoglutarate-forming) (EC 1.1.1.41, 1.1.1.42, 4.1.1.-), encoded by I653_13915.
- 2 H(+) + 2-oxoglutarate + Thiamine diphosphate <-> CO(2) + 3-Carboxy-1-hydroxypropyl-ThPP in the intracellular. R00621 (EC 1.2.4.2), encoded by I653_10025 or I653_04060 or I653_07505 or I653_10020 or I653_11540.
- [Dihydrolipoyllysine-residue succinyltransferase] S-succinyldihydrolipoyllysine + Thiamine diphosphate <-> 3-Carboxy-1-hydroxypropyl-ThPP + Enzyme N6-(lipoyl)lysine in the intracellular. R03316 (EC 1.2.4.2), encoded by I653_10025 or I653_04060 or I653_07505 or I653_10020 or I653_11540.
- H(+) + [Dihydrolipoyllysine-residue acetyltransferase] S-acetyldihydrolipoyllysine + Thiamine diphosphate <-> 2-Hydroxyethyl-ThPP + Enzyme N6-(lipoyl)lysine in the intracellular. R03270 (EC 1.2.4.1), encoded by I653_04045 or I653_04050 or I653_07490 or I653_07495 or I653_04055 or I653_04060 or I653_07500 or I653_07505 or I653_11540.
- H(+) + H(+) + pyruvate + Thiamine diphosphate <-> CO(2) + 2-Hydroxyethyl-ThPP in the intracellular. pyruvate:thiamin diphosphate acetaldehydetransferase (decarboxylating) (EC 1.2.4.1, 2.2.1.6, 4.1.1.1), encoded by I653_04045 or I653_04050 or I653_07490 or I653_07495 or I653_13500 or I653_13505 or I653_17580 or I653_04055 or I653_04060 or I653_07500 or I653_07505 or I653_11540.
- CO(2) + ADP + phosphoenolpyruvate <-> ATP + oxaloacetate in the intracellular. ATP:oxaloacetate carboxy-lyase (transphosphorylating;phosphoenolpyruvate-forming) (EC 4.1.1.49), encoded by I653_14645.
- H2O + acetyl-CoA(4-) + oxaloacetate <-> H(+) + CoA + citrate in the intracellular. acetyl-CoA:oxaloacetate C-acetyltransferase (thioester-hydrolysing) (EC 2.3.3.1, 2.3.3.3, 4.1.3.7), encoded by I653_04755 or I653_11580 or I653_13920.
- H2O + cis-aconitate(3-) <-> citrate in the intracellular. citrate hydro-lyase (cis-aconitate-forming) (EC 4.2.1.3, 4.2.1.4), encoded by I653_09330.
- CoA + citrate + ATP <-> acetyl-CoA(4-) + oxaloacetate + ADP + phosphate in the intracellular. acetyl-CoA:oxaloacetate C-acetyltransferase [(pro-S)-carboxymethyl-forming, ADP-phosphorylating] (EC 2.3.3.8, 4.1.3.6), encoded by I653_04755 or I653_11580 or I653_13920.
- dihydrolipoylprotein + acetyl-CoA(4-) <-> CoA + [Dihydrolipoyllysine-residue acetyltransferase] S-acetyldihydrolipoyllysine in the intracellular. acetyl-CoA:enzyme N6-(dihydrolipoyl)lysine S-acetyltransferase (EC 2.3.1.12), encoded by I653_04055 or I653_07500 or I653_04045 or I653_04050 or I653_04060 or I653_07490 or I653_07495 or I653_07505 or I653_11540.
- H(+) + CO(2) + reduced ferredoxin + acetyl-CoA(4-) <-> CoA + oxidized ferredoxin + pyruvate in the intracellular. pyruvate:ferredoxin 2-oxidoreductase (CoA-acetylating) (EC 1.2.7.-, 1.2.7.1), encoded by I653_04045 or I653_04050 or I653_04055 or I653_04060 or I653_07490 or I653_07495 or I653_07500 or I653_07505 or I653_11540.
- 2 H(+) + CO(2) + 2 reduced ferredoxin + succinyl-CoA(5-) <-> CoA + 2 oxidized ferredoxin + 2-oxoglutarate in the intracellular. 2-oxoglutarate:ferredoxin oxidoreductase (decarboxylating) (EC 1.2.7.3), encoded by I653_04060 or I653_07505 or I653_10020 or I653_10025 or I653_11540.
- NAD(+) + isocitrate(3-) <-> NADH(2-) + CO(2) + 2-oxoglutarate in the intracellular. Isocitrate:NAD+ oxidoreductase (decarboxylating) (EC 1.1.1.286, 1.1.1.41), encoded by I653_13915.
- H(+) + oxaloacetate + GTP <-> CO(2) + GDP(2-) + phosphoenolpyruvate in the intracellular. GTP:oxaloacetate carboxy-lyase (adding GTP;phosphoenolpyruvate-forming) (EC 4.1.1.32), encoded by I653_14645.
- H(+) + CO(2) + phosphoenolpyruvate + IDP <-> ITP(3-) + oxaloacetate in the intracellular. ITP:oxaloacetate carboxy-lyase (adding ITP; phosphoenolpyruvate-forming) (EC 4.1.1.32, 4.1.1.49), encoded by I653_14645.
- H(+) + phosphate + IDP + succinyl-CoA(5-) <-> CoA + succinate(2-) + ITP(3-) in the intracellular. Succinate:CoA ligase (IDP-forming) (EC 6.2.1.4), encoded by I653_08270 or I653_08275.
- ADP + phosphate + succinyl-CoA(5-) <-> CoA + succinate(2-) + ATP in the intracellular. Succinate:CoA ligase (ADP-forming) (EC 6.2.1.4, 6.2.1.5), encoded by I653_08270 or I653_08275.
- H(+) + CoA + succinate(2-) + GTP <-> GDP(2-) + phosphate + succinyl-CoA(5-) in the intracellular. Succinate:CoA ligase (GDP-forming) (EC 6.2.1.4), encoded by I653_08270 or I653_08275.
- dihydrolipoylprotein + succinyl-CoA(5-) <-> CoA + [Dihydrolipoyllysine-residue succinyltransferase] S-succinyldihydrolipoyllysine in the intracellular. succinyl-CoA:enzyme N6-(dihydrolipoyl)lysine S-succinyltransferase (EC 2.3.1.61), encoded by I653_10020 or I653_04060 or I653_07505 or I653_10025 or I653_11540.
- succinate(2-) + Ubiquinone <-> Ubiquinol + fumarate(2-) in the intracellular. Succinate:ubiquinone oxidoreductase (EC 1.3.5.1), encoded by I653_13565 or I653_13570 or I653_13575.
- H2O + fumarate(2-) <-> (S)-malate in the intracellular. (S)-malate hydro-lyase (fumarate-forming) (EC 4.2.1.2), encoded by I653_15965.
- H(+) + NADH(2-) + oxaloacetate <-> NAD(+) + (S)-malate in the intracellular. (S)-malate:NAD+ oxidoreductase (EC 1.1.1.299, 1.1.1.37, 1.1.1.38), encoded by I653_13910.
- H(+) + NADH(2-) + Enzyme N6-(lipoyl)lysine <-> dihydrolipoylprotein + NAD(+) in the intracellular. enzyme N6-(dihydrolipoyl)lysine:NAD+ oxidoreductase (EC 1.8.1.4), encoded by I653_04060 or I653_07505 or I653_11540 or I653_10020 or I653_10025 or I653_11525 or I653_11530 or I653_11535 or I653_04045 or I653_04050 or I653_04055 or I653_07490 or I653_07495 or I653_07500.
- pyruvate + ATP + bicarbonate <-> H(+) + oxaloacetate + ADP + phosphate in the intracellular. Pyruvate:carbon-dioxide ligase (ADP-forming) (EC 6.4.1.1), encoded by I653_07635.
- H(+) + oxalatosuccinate(3-) + NADPH <-> NADP(+) + isocitrate(3-) in the intracellular. Isocitrate:NADP+ oxidoreductase (EC 1.1.1.42), encoded by I653_13915.
- H2O + cis-aconitate(3-) <-> isocitrate(3-) in the intracellular. isocitrate hydro-lyase (cis-aconitate-forming) (EC 4.2.1.3), encoded by I653_09330.

Genes: I653_04045, I653_04050, I653_07490, I653_07495, I653_13500, I653_13505, I653_17580, I653_04055, I653_04060, I653_07500, I653_07505, I653_11540, I653_10020, I653_10025, I653_11525, I653_11530, I653_11535, I653_14645, I653_08270, I653_08275, I653_13915, I653_15965, I653_09330, I653_04755, I653_11580, I653_13920, I653_13910, I653_07635, I653_13565, I653_13570, I653_13575